One subsystem of AGORA2 Streptococcus pneumoniae GA16531, a genome-scale metabolic model of Streptococcus pneumoniae GA16531, version 2.01: 152 reactions and 115 genes.

reaction | equation | compartment | EC | gene rule | PMID
1,2 diacylglycerol transport (extracellular to cytoplasm, n-C18:0) | 1,2-Diacyl-sn-glycerol (dioctadecanoyl, n-C18:0) [extracellular space] => 1,2-Diacyl-sn-glycerol (dioctadecanoyl, n-C18:0) [cytosol] | several | - | - | -
4-aminobenzoic acid transport via proton symport | 4-Aminobenzoate [extracellular space] + H+ [extracellular space] => 4-Aminobenzoate [cytosol] + H+ [cytosol] | several | - | - | -
Acetaldehyde Reversible Transport | Acetaldehyde [extracellular space] <=> Acetaldehyde [cytosol] | several | - | - | -
N-acetylglucosamine transport via proton symport irreversible | N-acetyl-D-glucosamine [extracellular space] + H+ [extracellular space] => N-acetyl-D-glucosamine [cytosol] + H+ [cytosol] | several | - | - | -
N-Acetyl-D-glucosamine transport via PEP:Pyr PTS | N-acetyl-D-glucosamine [extracellular space] + Phosphoenolpyruvate [cytosol] => N-acetyl-D-glucosamine 6-phosphate(2-) [cytosol] + Pyruvate [cytosol] | several | 2.7.1.69 | SPAR40_RS11835 and SPAR40_RS11835 and SPAR40_RS09465 and unknown gene | -
N-acetylneuraminic acid uptake via ABC transporter | N-acetylneuraminate [extracellular space] + ATP [cytosol] + H2O [cytosol] => N-acetylneuraminate [cytosol] + ADP [cytosol] + H+ [cytosol] + phosphate [cytosol] | several | - | - | -
acetate transporter | Acetate [extracellular space] <=> Acetate [cytosol] | several | - | - | -
adenine transport in via proton symport | Adenine [extracellular space] + H+ [extracellular space] => Adenine [cytosol] + H+ [cytosol] | several | - | - | -
L-alanyl-L-aspartate transport via ABC system | L-alanyl-L-aspartate [extracellular space] + ATP [cytosol] + H2O [cytosol] => ADP [cytosol] + L-alanyl-L-aspartate [cytosol] + H+ [cytosol] + phosphate [cytosol] | several | - | SPAR40_RS12875 or SPAR40_RS12885 or SPAR40_RS12880 or (SPAR40_RS11050 or SPAR40_RS05805 or SPAR40_RS12895 or SPAR40_RS08045) | -
L-alanyl-L-glutamine transport via ABC system | L-alanyl-L-glutamine [extracellular space] + ATP [cytosol] + H2O [cytosol] => ADP [cytosol] + L-alanyl-L-glutamine [cytosol] + H+ [cytosol] + phosphate [cytosol] | several | - | SPAR40_RS12875 or SPAR40_RS12885 or SPAR40_RS12880 or (SPAR40_RS11050 or SPAR40_RS12895 or SPAR40_RS05805 or SPAR40_RS08045) | -
L-alanyl-L-glutamate transport via ABC system | L-alanyl-L-glutamate [extracellular space] + ATP [cytosol] + H2O [cytosol] => ADP [cytosol] + L-alanyl-L-glutamate [cytosol] + H+ [cytosol] + phosphate [cytosol] | several | - | SPAR40_RS12875 or SPAR40_RS12885 or SPAR40_RS12880 or (SPAR40_RS08045 or SPAR40_RS12895 or SPAR40_RS05805 or SPAR40_RS11050) | -
L-alanylglycine transport via ABC system | L-alanylglycine [extracellular space] + ATP [cytosol] + H2O [cytosol] => ADP [cytosol] + L-alanylglycine [cytosol] + H+ [cytosol] + phosphate [cytosol] | several | - | SPAR40_RS12875 or SPAR40_RS12885 or SPAR40_RS12880 or (SPAR40_RS11050 or SPAR40_RS05805 or SPAR40_RS12895 or SPAR40_RS08045) | -
L-alanyl-L-histidine transport via ABC system | L-alanyl-L-histidine [extracellular space] + ATP [cytosol] + H2O [cytosol] => ADP [cytosol] + L-alanyl-L-histidine [cytosol] + H+ [cytosol] + phosphate [cytosol] | several | - | SPAR40_RS12875 or SPAR40_RS12885 or SPAR40_RS12880 or (SPAR40_RS11050 or SPAR40_RS12895 or SPAR40_RS05805 or SPAR40_RS08045) | -
L-alanyl-L-leucine transport via ABC system | L-alanyl-L-leucine [extracellular space] + ATP [cytosol] + H2O [cytosol] => ADP [cytosol] + L-alanyl-L-leucine [cytosol] + H+ [cytosol] + phosphate [cytosol] | several | - | SPAR40_RS12875 or SPAR40_RS12885 or SPAR40_RS12880 or (SPAR40_RS08045 or SPAR40_RS05805 or SPAR40_RS12895 or SPAR40_RS11050) | -
L-alanyl-L-threonine transport via ABC system | L-alanyl-L-threonine [extracellular space] + ATP [cytosol] + H2O [cytosol] => ADP [cytosol] + L-alanyl-L-threonine [cytosol] + H+ [cytosol] + phosphate [cytosol] | several | - | SPAR40_RS12875 or SPAR40_RS12885 or SPAR40_RS12880 or (SPAR40_RS11050 or SPAR40_RS12895 or SPAR40_RS05805 or SPAR40_RS08045) | -
L-Alanine Reversible Transport via Proton Symport | L-alanine [extracellular space] + H+ [extracellular space] <=> L-alanine [cytosol] + H+ [cytosol] | several | - | - | -
arbutin transport via PEP:Pyr PTS | Arbutin [extracellular space] + Phosphoenolpyruvate [cytosol] => Arbutin 6-phosphate [cytosol] + Pyruvate [cytosol] | several | - | unknown gene and SPAR40_RS09465 and unknown genes | -
L-arabinose transport via ABC system | L-arabinose [extracellular space] + ATP [cytosol] + H2O [cytosol] => ADP [cytosol] + L-arabinose [cytosol] + H+ [cytosol] + phosphate [cytosol] | several | 3.6.3.17 | (SPAR40_RS12925 and (SPAR40_RS12455 or SPAR40_RS12915 or SPAR40_RS14420) and (SPAR40_RS04510 or SPAR40_RS12920)) or SPAR40_RS11310 | -
L-arginine transport via ABC system | L-arginine [extracellular space] + ATP [cytosol] + H2O [cytosol] => ADP [cytosol] + L-arginine [cytosol] + H+ [cytosol] + phosphate [cytosol] | several | 3.6.3.21 | 760781.3.842_30.peg | -
Y+Lat2 Utilized Transport | L-arginine [extracellular space] + Ornithine [cytosol] <=> L-arginine [cytosol] + Ornithine [extracellular space] | several | - | 760781.3.2178.peg | -
L arginine transport in via proton symport | L-arginine [extracellular space] + H+ [extracellular space] => L-arginine [cytosol] + H+ [cytosol] | several | - | - | -
L-asparagine reversible transport via proton symport | L-asparagine [extracellular space] + H+ [extracellular space] <=> L-asparagine [cytosol] + H+ [cytosol] | several | - | - | -
L-aspartate reversible transport via proton symport | L-aspartate [extracellular space] + H+ [extracellular space] <=> L-aspartate [cytosol] + H+ [cytosol] | several | - | - | -
Biotin transport via ABC system | ATP [cytosol] + Biotin [extracellular space] + H2O [cytosol] => ADP [cytosol] + Biotin [cytosol] + H+ [cytosol] + phosphate [cytosol] | several | - | 760781.3.801_16.peg | -
Calcium transport via proton antiport, irreversible | calcium(2+) [extracellular space] + H+ [cytosol] => calcium(2+) [cytosol] + H+ [extracellular space] | several | - | - | -
cadmium transport out via ABC system | ATP [cytosol] + Cadmium [cytosol] + H2O [cytosol] => ADP [cytosol] + Cadmium [extracellular space] + H+ [cytosol] + phosphate [cytosol] | several | 3.6.3.3, 3.6.3.46 | SPAR40_RS07430 or SPAR40_RS14095 | -
cadmium transport out via antiport, reversible | Cadmium [cytosol] + H+ [extracellular space] + potassium [extracellular space] <=> Cadmium [extracellular space] + H+ [cytosol] + potassium [cytosol] | several | - | SPAR40_RS12725 | -
potassium transport via uniport reversible (facilitated diffusion) | potassium [extracellular space] <=> potassium [cytosol] | several | - | - | -
potassium proton antiporter irreversible | H+ [extracellular space] + potassium [cytosol] => H+ [cytosol] + potassium [extracellular space] | several | - | (SPAR40_RS06370 or SPAR40_RS04455) or (SPAR40_RS06375 or SPAR40_RS04460) | -
Zinc transport out via antiport | H+ [extracellular space] + potassium [extracellular space] + Zinc [cytosol] <=> H+ [cytosol] + potassium [cytosol] + Zinc [extracellular space] | several | - | SPAR40_RS12725 | -
zinc transport via ABC system | ATP [cytosol] + H2O [cytosol] + Zinc [extracellular space] => ADP [cytosol] + H+ [cytosol] + phosphate [cytosol] + Zinc [cytosol] | several | 3.6.3.5 | SPAR40_RS14450 and unknown gene and SPAR40_RS14455 | -
cellobiose transport via PEPPyr PTS | cellobiose [extracellular space] + Phosphoenolpyruvate [cytosol] => 6-Phospho-beta-D-glucosyl-(1,4)-D-glucose [cytosol] + Pyruvate [cytosol] | several | - | ((SPAR40_RS13735 or SPAR40_RS05320 or SPAR40_RS06345) and SPAR40_RS05310) or (SPAR40_RS13740 or SPAR40_RS05315) | -
L-cysteinylglycine transport via ABC system | ATP [cytosol] + L-cysteinylglycine [extracellular space] + H2O [cytosol] => ADP [cytosol] + L-cysteinylglycine [cytosol] + H+ [cytosol] + phosphate [cytosol] | several | - | SPAR40_RS12875 or SPAR40_RS12885 or SPAR40_RS12880 or (SPAR40_RS05805 or SPAR40_RS12895 or SPAR40_RS08045 or SPAR40_RS11050) | -
chorismate transport in/out via proton symport | chorismate [extracellular space] + H+ [extracellular space] <=> chorismate [cytosol] + H+ [cytosol] | several | - | - | -
CO2 Transporter via Diffusion | CO2 [extracellular space] <=> CO2 [cytosol] | several | - | - | -
cobalt transport in/out via permease (no H+) | Co2+ [cytosol] <=> Co2+ [extracellular space] | several | - | SPAR40_RS05010 or SPAR40_RS12195 | -
L-cysteine transport via ABC system | ATP [cytosol] + L-cysteine [extracellular space] + H2O [cytosol] => ADP [cytosol] + L-cysteine [cytosol] + H+ [cytosol] + phosphate [cytosol] | several | 3.6.3.21 | 760781.3.169_19.peg or 760781.3.637_19.peg | -
M-diaminopimelic acid ABC transport | meso-2,6-Diaminoheptanedioate [extracellular space] + ATP [cytosol] + H2O [cytosol] => meso-2,6-Diaminoheptanedioate [cytosol] + ADP [cytosol] + H+ [cytosol] + phosphate [cytosol] | several | - | - | -
Gemcitabine (2,2-difluorodeoxycytidine) Purine nucleoside ABC transporter | ATP [cytosol] + Gemcitabine [extracellular space] + H2O [cytosol] => ADP [cytosol] + Gemcitabine [cytosol] + H+ [cytosol] + phosphate [cytosol] | several | - | 760781.3.863_22.peg or 760781.3.864_23.peg or 760781.3.865_24.peg or 760781.3.866_25.peg | -
2,2-Difluorodeoxyuridine export | 2,2-Difluorodeoxyuridine [cytosol] => 2,2-Difluorodeoxyuridine [extracellular space] | several | - | 760781.3.863_22.peg or 760781.3.864_23.peg or 760781.3.865_24.peg or 760781.3.866_25.peg | -
ethanol reversible transport via proton symport | Ethanol [extracellular space] + H+ [extracellular space] <=> Ethanol [cytosol] + H+ [cytosol] | several | - | - | -
iron (II) transport via ABC system | ATP [cytosol] + Fe2+ [extracellular space] + H2O [cytosol] => ADP [cytosol] + Fe2+ [cytosol] + H+ [cytosol] + phosphate [cytosol] | several | - | - | -
iron (III) transport via ABC system | ATP [cytosol] + Fe3+ [extracellular space] + H2O [cytosol] => ADP [cytosol] + Fe3+ [cytosol] + H+ [cytosol] + phosphate [cytosol] | several | 3.6.3.30 | - | -
formate transport via diffusion | Formate [extracellular space] <=> Formate [cytosol] | several | - | - | -
D-fructose transport via PEP:Pyr PTS | D-Fructose [extracellular space] + Phosphoenolpyruvate [cytosol] => D-Fructose 1-phosphate [cytosol] + Pyruvate [cytosol] | several | - | (SPAR40_RS11500 or SPAR40_RS08155) and (SPAR40_RS08155 or SPAR40_RS11500) and SPAR40_RS09465 and unknown gene and (SPAR40_RS08155 or SPAR40_RS11500) | -
Transport of D-Fructose via Uniport | D-Fructose [extracellular space] <=> D-Fructose [cytosol] | several | - | - | -
fumarate irreversible transport via symport | Fumarate [extracellular space] + H+ [extracellular space] => Fumarate [cytosol] + H+ [cytosol] | several | - | - | -
Galactitol transport via PEP:Pyr PTS | galactitol [extracellular space] + Phosphoenolpyruvate [cytosol] => Galactitol 1-phosphate [cytosol] + Pyruvate [cytosol] | several | - | unknown genes and SPAR40_RS09465 and unknown genes | -
D-galactose transport via ABC system | ATP [cytosol] + D-Galactose [extracellular space] + H2O [cytosol] => ADP [cytosol] + D-Galactose [cytosol] + H+ [cytosol] + phosphate [cytosol] | several | 3.6.3.17 | - | -
D-glucosamine transport via PEP:Pyr PTS | D-Glucosamine [extracellular space] + Phosphoenolpyruvate [cytosol] => D-Glucosamine 6-phosphate [cytosol] + Pyruvate [cytosol] | several | - | SPAR40_RS09465 and unknown gene | -
Glycoaldehydye reversible transport | glycolaldehyde [extracellular space] <=> glycolaldehyde [cytosol] | several | - | - | -
glucuronate transport in via proton symport | D-glucuronate [extracellular space] + H+ [extracellular space] <=> D-glucuronate [cytosol] + H+ [cytosol] | several | - | - | -
D-glucose transport via ABC system | ATP [cytosol] + D-glucose [extracellular space] + H2O [cytosol] => ADP [cytosol] + D-glucose [cytosol] + H+ [cytosol] + phosphate [cytosol] | several | 3.6.3.17 | ((SPAR40_RS12920 or SPAR40_RS04510) and (SPAR40_RS12455 or SPAR40_RS14420 or SPAR40_RS12915) and SPAR40_RS12925) or SPAR40_RS11310 | -
D-glucose transport via PEP:Pyr PTS | D-glucose [extracellular space] + Phosphoenolpyruvate [cytosol] => D-Glucose 6-phosphate [cytosol] + Pyruvate [cytosol] | several | - | unknown genes and SPAR40_RS09465 and unknown genes or (SPAR40_RS07585 and SPAR40_RS07585) | -
L-glutamine transport via ABC system | ATP [cytosol] + L-glutamine [extracellular space] + H2O [cytosol] => ADP [cytosol] + L-glutamine [cytosol] + H+ [cytosol] + phosphate [cytosol] | several | 3.6.3.21 | 760781.3.1237_24.peg | -
L-glutamate transport via proton symport, reversible | L-glutamate [extracellular space] + H+ [extracellular space] <=> L-glutamate [cytosol] + H+ [cytosol] | several | - | - | -
Glycyl-L-asparagine transport via ABC system | ATP [cytosol] + Glycyl-L-asparagine [extracellular space] + H2O [cytosol] => ADP [cytosol] + Glycyl-L-asparagine [cytosol] + H+ [cytosol] + phosphate [cytosol] | several | - | SPAR40_RS12875 or SPAR40_RS12885 or SPAR40_RS12880 or (SPAR40_RS05805 or SPAR40_RS12895 or SPAR40_RS08045 or SPAR40_RS11050) | -
Glycyl-L-aspartate transport via ABC system | ATP [cytosol] + Glycyl-L-aspartate [extracellular space] + H2O [cytosol] => ADP [cytosol] + Glycyl-L-aspartate [cytosol] + H+ [cytosol] + phosphate [cytosol] | several | - | SPAR40_RS12875 or SPAR40_RS12885 or SPAR40_RS12880 or (SPAR40_RS05805 or SPAR40_RS12895 or SPAR40_RS08045 or SPAR40_RS11050) | -
Glycine betaine transport via ABC system | ATP [cytosol] + glycine betaine [extracellular space] + H2O [cytosol] => ADP [cytosol] + glycine betaine [cytosol] + H+ [cytosol] + phosphate [cytosol] | several | - | SPAR40_RS12745 or SPAR40_RS12740 | -
Gly-Cys ABC transporter | ATP [cytosol] + Gly-Cys [extracellular space] + H2O [cytosol] => ADP [cytosol] + Gly-Cys [cytosol] + H+ [cytosol] + phosphate [cytosol] | several | - | SPAR40_RS12875 or SPAR40_RS12885 or SPAR40_RS12880 or (SPAR40_RS11050 or SPAR40_RS08045 or SPAR40_RS12895 or SPAR40_RS05805) | -
Glycerol Transport via Channel | Glycerol [cytosol] <=> Glycerol [extracellular space] | several | - | SPAR40_RS14515 | -
Glycyl-L-glutamine transport via ABC system | ATP [cytosol] + Glycyl-L-glutamine [extracellular space] + H2O [cytosol] => ADP [cytosol] + Glycyl-L-glutamine [cytosol] + H+ [cytosol] + phosphate [cytosol] | several | - | SPAR40_RS12875 or SPAR40_RS12885 or SPAR40_RS12880 or (SPAR40_RS05805 or SPAR40_RS12895 or SPAR40_RS08045 or SPAR40_RS11050) | -
Glycyl-L-glutamate transport via ABC system | ATP [cytosol] + Glycyl-L-glutamate [extracellular space] + H2O [cytosol] => ADP [cytosol] + Glycyl-L-glutamate [cytosol] + H+ [cytosol] + phosphate [cytosol] | several | - | SPAR40_RS12875 or SPAR40_RS12885 or SPAR40_RS12880 or (SPAR40_RS08045 or SPAR40_RS05805 or SPAR40_RS12895 or SPAR40_RS11050) | -
Transport of Glycylleucine by the Apical Pept1 Amino Acid Transporters | Glycylleucine [extracellular space] + H+ [extracellular space] => Glycylleucine [cytosol] + H+ [cytosol] | several | - | SPAR40_RS12875 or SPAR40_RS12885 or SPAR40_RS12880 or (SPAR40_RS08045 or SPAR40_RS05805 or SPAR40_RS12895 or SPAR40_RS11050) | -
Glycyl-L-methionine transport via ABC system | ATP [cytosol] + Glycyl-L-methionine [extracellular space] + H2O [cytosol] => ADP [cytosol] + Glycyl-L-methionine [cytosol] + H+ [cytosol] + phosphate [cytosol] | several | - | SPAR40_RS12875 or SPAR40_RS12885 or SPAR40_RS12880 or (SPAR40_RS12895 or SPAR40_RS05805 or SPAR40_RS08045 or SPAR40_RS11050) | -
Glycyl-L-phenylalanine transport via ABC system | ATP [cytosol] + Glycylphenylalanine [extracellular space] + H2O [cytosol] => ADP [cytosol] + Glycylphenylalanine [cytosol] + H+ [cytosol] + phosphate [cytosol] | several | - | SPAR40_RS12875 or SPAR40_RS12885 or SPAR40_RS12880 or (SPAR40_RS11050 or SPAR40_RS08045 or SPAR40_RS05805 or SPAR40_RS12895) | -
Glycyl-L-proline transport via ABC system | ATP [cytosol] + Glycylproline [extracellular space] + H2O [cytosol] => ADP [cytosol] + Glycylproline [cytosol] + H+ [cytosol] + phosphate [cytosol] | several | - | SPAR40_RS12875 or SPAR40_RS12885 or SPAR40_RS12880 or (SPAR40_RS11050 or SPAR40_RS08045 or SPAR40_RS12895 or SPAR40_RS05805) | -
Glycyl-L-tyrosine transport via ABC system | ATP [cytosol] + Glycyl-L-tyrosine [extracellular space] + H2O [cytosol] => ADP [cytosol] + Glycyl-L-tyrosine [cytosol] + H+ [cytosol] + phosphate [cytosol] | several | - | SPAR40_RS12875 or SPAR40_RS12885 or SPAR40_RS12880 or (SPAR40_RS11050 or SPAR40_RS12895 or SPAR40_RS05805 or SPAR40_RS08045) | -
Glycine Reversible Transport via Proton Symport | Glycine [extracellular space] + H+ [extracellular space] <=> Glycine [cytosol] + H+ [cytosol] | several | - | - | -
H2O Transport via Diffusion | H2O [extracellular space] <=> H2O [cytosol] | several | - | - | -
Heme transport via ABC system | ATP [cytosol] + H2O [cytosol] + Protoheme [extracellular space] => ADP [cytosol] + H+ [cytosol] + Protoheme [cytosol] + phosphate [cytosol] | several | 3.6.3.41 | - | -
Mercury (Hg+2) ABC transporter | ATP [cytosol] + H2O [cytosol] + Hg2+ [cytosol] => ADP [cytosol] + H+ [cytosol] + Hg2+ [extracellular space] + phosphate [cytosol] | several | - | SPAR40_RS07430 or SPAR40_RS14095 | -
L-histidine reversible transport via proton symport | H+ [extracellular space] + L-histidine [extracellular space] <=> H+ [cytosol] + L-histidine [cytosol] | several | - | - | -
Hydroxymethylpyrimidine transport via ABC | 4-Amino-5-hydroxymethyl-2-methylpyrimidine [extracellular space] + ATP [cytosol] + H2O [cytosol] => 4-Amino-5-hydroxymethyl-2-methylpyrimidine [cytosol] + ADP [cytosol] + H+ [cytosol] + phosphate [cytosol] | several | - | 760781.3.733_26.peg or 760781.3.734_29.peg or 760781.3.735_28.peg | -
L-isoleucine transport via ABC system | ATP [cytosol] + H2O [cytosol] + L-isoleucine [extracellular space] => ADP [cytosol] + H+ [cytosol] + L-isoleucine [cytosol] + phosphate [cytosol] | several | - | 760781.3.766_22.peg or 760781.3.768_23.peg or 760781.3.769_26.peg or 760781.3.770_25.peg or 760781.3.771_24.peg | -
Transport of L-Isoleucine  via Diffusion | L-isoleucine [extracellular space] <=> L-isoleucine [cytosol] | several | - | 760781.3.167_29.peg | -
L isoleucine transport in via proton symport | H+ [extracellular space] + L-isoleucine [extracellular space] => H+ [cytosol] + L-isoleucine [cytosol] | several | - | SPAR40_RS06995 | -
Transport of L-Isoleucine  via Sodium Symport | L-isoleucine [extracellular space] + Sodium [extracellular space] => L-isoleucine [cytosol] + Sodium [cytosol] | several | - | 760781.3.643_27.peg | -
Inulin import through ABC transport system | ATP [cytosol] + H2O [cytosol] + Chicory inulin [extracellular space] => ADP [cytosol] + H+ [cytosol] + Chicory inulin [cytosol] + phosphate [cytosol] | several | - | - | -
Lactose transport via PEP:Pyr PTS | Lactose [extracellular space] + Phosphoenolpyruvate [cytosol] => Lactose 6-phosphate [cytosol] + Pyruvate [cytosol] | several | 2.8.3.1 | (SPAR40_RS06365 or SPAR40_RS09505) or (SPAR40_RS06355 or SPAR40_RS09510) or (SPAR40_RS09505 or SPAR40_RS06365) | -
L-leucine transport via ABC system | ATP [cytosol] + H2O [cytosol] + L-leucine [extracellular space] => ADP [cytosol] + H+ [cytosol] + L-leucine [cytosol] + phosphate [cytosol] | several | - | 760781.3.766_22.peg or 760781.3.768_23.peg or 760781.3.769_26.peg or 760781.3.770_25.peg or 760781.3.771_24.peg | -
L-leucine reversible transport via proton symport | H+ [extracellular space] + L-leucine [extracellular space] <=> H+ [cytosol] + L-leucine [cytosol] | several | - | SPAR40_RS06995 | -
Transport of L-Leucine via Sodium Symport | L-leucine [extracellular space] + Sodium [extracellular space] => L-leucine [cytosol] + Sodium [cytosol] | several | - | 760781.3.643_27.peg | -
L-Lactate Reversible Transport via Proton Symport | H+ [extracellular space] + L-lactate [extracellular space] <=> H+ [cytosol] + L-lactate [cytosol] | several | - | - | -
maltohexaose transport via ABC system | ATP [cytosol] + H2O [cytosol] + Maltohexaose [extracellular space] => ADP [cytosol] + H+ [cytosol] + Maltohexaose [cytosol] + phosphate [cytosol] | several | - | SPAR40_RS14140 or SPAR40_RS14145 or SPAR40_RS14135 | -
Maltotriose transport via ABC system | ATP [cytosol] + H2O [cytosol] + maltotriose [extracellular space] => ADP [cytosol] + H+ [cytosol] + maltotriose [cytosol] + phosphate [cytosol] | several | 3.6.3 | SPAR40_RS14145 and unknown gene and SPAR40_RS14140 and SPAR40_RS14135 | -
maltose transport via ABC system | ATP [cytosol] + H2O [cytosol] + Maltose [extracellular space] => ADP [cytosol] + H+ [cytosol] + Maltose [cytosol] + phosphate [cytosol] | several | 3.6.3.19 | ((SPAR40_RS12915 or SPAR40_RS14420 or SPAR40_RS12455) and (SPAR40_RS12920 or SPAR40_RS04510) and SPAR40_RS12925) or SPAR40_RS11310 or (SPAR40_RS14145 and SPAR40_RS14140 and SPAR40_RS14135) | -
maltose transport via PEP:Pyr PTS | Maltose [extracellular space] + Phosphoenolpyruvate [cytosol] => Maltose 6-phosphate [cytosol] + Pyruvate [cytosol] | several | - | SPAR40_RS07585 and SPAR40_RS09465 and unknown gene and SPAR40_RS07585 | -
mannotriose transport via ABC transporter | ATP [cytosol] + H2O [cytosol] + mannotriose (beta-1,4) [extracellular space] => ADP [cytosol] + H+ [cytosol] + mannotriose (beta-1,4) [cytosol] + phosphate [cytosol] | several | - | - | -
D-mannose transport via PEP:Pyr PTS | D-Mannose [extracellular space] + Phosphoenolpyruvate [cytosol] => D-Mannose 6-phosphate [cytosol] + Pyruvate [cytosol] | several | - | SPAR40_RS05475 or (SPAR40_RS05480 and SPAR40_RS05485 and SPAR40_RS05485 and unknown gene and SPAR40_RS09465) | -
D-mannose transport in via proton symport reversible | H+ [extracellular space] + D-Mannose [extracellular space] <=> H+ [cytosol] + D-Mannose [cytosol] | several | - | - | -
L-methionyl-L-alanine transport via ABC system | ATP [cytosol] + H2O [cytosol] + L-methionyl-L-alanine [extracellular space] => ADP [cytosol] + H+ [cytosol] + L-methionyl-L-alanine [cytosol] + phosphate [cytosol] | several | - | SPAR40_RS12875 or SPAR40_RS12885 or SPAR40_RS12880 or (SPAR40_RS05805 or SPAR40_RS12895 or SPAR40_RS08045 or SPAR40_RS11050) | -
D-methionine transport via ABC system | ATP [cytosol] + H2O [cytosol] + D-Methionine [extracellular space] => ADP [cytosol] + H+ [cytosol] + D-Methionine [cytosol] + phosphate [cytosol] | several | - | unknown genes and SPAR40_RS04865 | -
L-methionine S-oxide transport via ABC system | ATP [cytosol] + H2O [cytosol] + L-Methionine Sulfoxide [extracellular space] => ADP [cytosol] + H+ [cytosol] + L-Methionine Sulfoxide [cytosol] + phosphate [cytosol] | several | - | unknown gene and SPAR40_RS04865 and unknown gene | -
L-methionine R-oxide transport via ABC system | ATP [cytosol] + H2O [cytosol] + L-methionine-R-sulfoxide [extracellular space] => ADP [cytosol] + H+ [cytosol] + L-methionine-R-sulfoxide [cytosol] + phosphate [cytosol] | several | - | unknown gene and SPAR40_RS04865 and unknown gene | -
L-methionine transport via ABC system | ATP [cytosol] + H2O [cytosol] + L-methionine [extracellular space] => ADP [cytosol] + H+ [cytosol] + L-methionine [cytosol] + phosphate [cytosol] | several | - | 760781.3.170_25.peg or 760781.3.171_25.peg or 760781.3.173_23.peg or 760781.3.174_23.peg or 760781.3.175_23.peg or 760781.3.176_24.peg or 760781.3.1980_23.peg or 760781.3.1981_23.peg or 760781.3.511_26.peg or 760781.3.513_27.peg or 760781.3.514_28.peg or 760781.3.708_23.peg | -
Menaquinone secretion (menaquinone 7) | Menaquinone 7 [extracellular space] => Menaquinone 7 [cytosol] | several | - | - | -
mannitol transport via PEP:Pyr PTS | D-Mannitol [extracellular space] + Phosphoenolpyruvate [cytosol] => D-Mannitol 1-phosphate [cytosol] + Pyruvate [cytosol] | several | - | SPAR40_RS05955 and SPAR40_RS05965 and SPAR40_RS05955 and unknown gene and SPAR40_RS09465 | -
manganese transport via ABC system | ATP [cytosol] + H2O [cytosol] + Mn2+ [extracellular space] => ADP [cytosol] + H+ [cytosol] + Mn2+ [cytosol] + phosphate [cytosol] | several | 3.6.3.35 | SPAR40_RS11660 and unknown gene and SPAR40_RS11650 and SPAR40_RS11655 | -
Nicotinic acid transport in via ABC transporter | ATP [cytosol] + H2O [cytosol] + Nicotinate [extracellular space] => ADP [cytosol] + H+ [cytosol] + Nicotinate [cytosol] + phosphate [cytosol] | several | - | 760781.3.1228.peg | -
Sodium Proton Antiporter (H:Na Is 1:1) | H+ [extracellular space] + Sodium [cytosol] <=> H+ [cytosol] + Sodium [extracellular space] | several | - | SPAR40_RS07115 or (SPAR40_RS07115 and unknown gene) | -
Nicotinamide transport by proton symport reversible | H+ [cytosol] + Nicotinamide [cytosol] <=> H+ [extracellular space] + Nicotinamide [extracellular space] | several | - | - | -
Transport of Ammonium ion | Ammonium [extracellular space] <=> Ammonium [cytosol] | several | 3.2.1.18 | - | -
NMN permease | NMN [extracellular space] => NMN [cytosol] | several | - | 760781.3.1876_8.peg | -
O2 transport in via diffusion | O2 [extracellular space] => O2 [cytosol] | several | - | - | -
Lead (Pb+2) ABC transporter | ATP [cytosol] + H2O [cytosol] + Lead [cytosol] => ADP [cytosol] + H+ [cytosol] + Lead [extracellular space] + phosphate [cytosol] | several | - | SPAR40_RS07430 or SPAR40_RS14095 | -
phosphate transport via ABC system | ATP [cytosol] + H2O [cytosol] + phosphate [extracellular space] => ADP [cytosol] + H+ [cytosol] + 2 phosphate [cytosol] | several | 3.6.3.27 | (SPAR40_RS0103395 or SPAR40_RS14015) and SPAR40_RS10435 and (SPAR40_RS10430 or SPAR40_RS14030 or SPAR40_RS10425) and (SPAR40_RS14020 or SPAR40_RS10440) | -
PIt7ir | 3 Sodium [extracellular space] + phosphate [extracellular space] => 3 Sodium [cytosol] + phosphate [cytosol] | several | - | SPAR40_RS06440 | -
Pantothenate transport via ECF transporter | ATP [cytosol] + H2O [cytosol] + (R)-Pantothenate [extracellular space] => ADP [cytosol] + H+ [cytosol] + phosphate [cytosol] + (R)-Pantothenate [cytosol] | several | - | - | -
L-proline transport via ABC system | ATP [cytosol] + H2O [cytosol] + L-proline [extracellular space] => ADP [cytosol] + H+ [cytosol] + phosphate [cytosol] + L-proline [cytosol] | several | - | SPAR40_RS12745 or SPAR40_RS12740 | -
Putrescine-ABC transport | ATP [cytosol] + H2O [cytosol] + Putrescine [extracellular space] => ADP [cytosol] + H+ [cytosol] + phosphate [cytosol] + Putrescine [cytosol] | several | 3.6.3.31 | unknown gene and SPAR40_RS10385 and SPAR40_RS10375 and SPAR40_RS10390 and SPAR40_RS10380 and unknown genes | -
Pyridoxine transport via ECF transporter | ATP [cytosol] + H2O [cytosol] + Pyridoxine [extracellular space] => ADP [cytosol] + H+ [cytosol] + phosphate [cytosol] + Pyridoxine [cytosol] | several | - | 760781.3.1592_18.peg or 760781.3.1593_18.peg | -
Ubiquinone-8 uptake via ABC transporter | ATP [cytosol] + H2O [cytosol] + Ubiquinone-8 [extracellular space] => ADP [cytosol] + H+ [cytosol] + phosphate [cytosol] + Ubiquinone-8 [cytosol] | several | - | - | -
raffinose transport via ABC system (import) | ATP [cytosol] + H2O [cytosol] + Raffinose [extracellular space] => ADP [cytosol] + H+ [cytosol] + phosphate [cytosol] + Raffinose [cytosol] | several | - | - | -
riboflavin transport in via proton symport reversible | H+ [extracellular space] + Riboflavin [extracellular space] <=> H+ [cytosol] + Riboflavin [cytosol] | several | - | SPAR40_RS06410 | -
salicin transport via PEP:Pyr PTS | Phosphoenolpyruvate [cytosol] + Salicin [extracellular space] => Pyruvate [cytosol] + Salicin 6-phosphate [cytosol] | several | - | unknown genes and SPAR40_RS09465 and unknown genes | -
D sorbitol transport via PEPPyr PTS | Phosphoenolpyruvate [cytosol] + D-glucitol [extracellular space] => Pyruvate [cytosol] + D-Sorbitol 6-phosphate [cytosol] | several | - | unknown genes and SPAR40_RS09465 and unknown gene | -
Siroheme transport via ABC system | ATP [cytosol] + H2O [cytosol] + Siroheme [extracellular space] => ADP [cytosol] + H+ [cytosol] + phosphate [cytosol] + Siroheme [cytosol] | several | - | - | -
sulfate transport in via proton symport | H+ [extracellular space] + sulfate [extracellular space] <=> H+ [cytosol] + sulfate [cytosol] | several | - | - | -
spermidine transport via ABC system | ATP [cytosol] + H2O [cytosol] + Spermidine [extracellular space] => ADP [cytosol] + H+ [cytosol] + phosphate [cytosol] + Spermidine [cytosol] | several | 3.6.3.31 | unknown gene and SPAR40_RS10380 and unknown gene and SPAR40_RS10390 and unknown gene and SPAR40_RS10375 and SPAR40_RS10385 | -
stachyose transport via ABC system (import) | ATP [cytosol] + H2O [cytosol] + Stachyose [extracellular space] => ADP [cytosol] + H+ [cytosol] + phosphate [cytosol] + Stachyose [cytosol] | several | - | - | -
Succinate transport via diffusion | Succinate [cytosol] <=> Succinate [extracellular space] | several | - | - | -
sucrose transport via PEP:Pyr PTS | Phosphoenolpyruvate [cytosol] + Sucrose [extracellular space] => Pyruvate [cytosol] + Sucrose 6-phosphate [cytosol] | several | 2.7.1.69 | SPAR40_RS12050 and SPAR40_RS12050 and SPAR40_RS09465 and unknown gene | -
thiamine transport via ABC system | ATP [cytosol] + H2O [cytosol] + Thiamin [extracellular space] => ADP [cytosol] + H+ [cytosol] + phosphate [cytosol] + Thiamin [cytosol] | several | - | 760781.3.2225_25.peg or 760781.3.2226_43.peg or 760781.3.2227_44.peg | -
L-threonine reversible transport via proton symport | H+ [extracellular space] + L-threonine [extracellular space] <=> H+ [cytosol] + L-threonine [cytosol] | several | - | - | -
Trimethylamine N-oxide transport via proton symport, reversible | H+ [extracellular space] + Trimethylamine N-oxide [extracellular space] <=> H+ [cytosol] + Trimethylamine N-oxide [cytosol] | several | - | - | -
Trimethylamine transport via proton symport, reversible | H+ [extracellular space] + trimethylamine [extracellular space] <=> H+ [cytosol] + trimethylamine [cytosol] | several | - | - | -
trehalose transport via PEP:Pyr PTS | Phosphoenolpyruvate [cytosol] + Trehalose [extracellular space] => Pyruvate [cytosol] + alpha,alpha-Trehalose 6-phosphate [cytosol] | several | 2.7.1.69 | SPAR40_RS12855 and SPAR40_RS12855 and SPAR40_RS09465 and unknown gene | -
uracil transport in via proton symport | H+ [extracellular space] + uracil [extracellular space] => H+ [cytosol] + uracil [cytosol] | several | - | SPAR40_RS09975 | -
xanthine transport in via proton symport | H+ [extracellular space] + Xanthine [extracellular space] => H+ [cytosol] + Xanthine [cytosol] | several | - | 760781.3.1861.peg | -
D-xylose transport via ABC system | ATP [cytosol] + H2O [cytosol] + aldehydo-D-xylose [extracellular space] => ADP [cytosol] + H+ [cytosol] + phosphate [cytosol] + aldehydo-D-xylose [cytosol] | several | - | - | -
Free Diffusion | formaldehyde [extracellular space] <=> formaldehyde [cytosol] | several | - | - | -
Major Facilitator(MFS) TCDB:2.A.1.14.6 | Chloride [extracellular space] <=> Chloride [cytosol] | several | - | - | -
7-Aminoclonazepam transport, reversible, hypothetical reaction | 7-Aminoclonazepam [extracellular space] <=> 7-Aminoclonazepam [cytosol] | several | - | - | -
7-Amino Nitrozepam transport, reversible, hypothetical reaction | 7-Amino Nitrozepam [extracellular space] <=> 7-Amino Nitrozepam [cytosol] | several | - | - | -
Chloramphenicol transport, reversible, hypothetical reaction | Chloramphenicol [extracellular space] <=> Chloramphenicol [cytosol] | several | - | - | -
Clonazepam transport, reversible, hypothetical reaction | Clonazepam [extracellular space] <=> Clonazepam [cytosol] | several | - | - | -
Nitrosochloramphenicol transport, reversible, hypothetical reaction | Nitrosochloramphenicol [extracellular space] <=> Nitrosochloramphenicol [cytosol] | several | - | - | -
Nitrazepam transport, reversible, hypothetical reaction | Nitrazepam, Benzalin, Neozepam [extracellular space] <=> Nitrazepam, Benzalin, Neozepam [cytosol] | several | - | - | -
Copper transport via ABC system | ATP [cytosol] + Cu2+ [extracellular space] + H2O [cytosol] => ADP [cytosol] + Cu2+ [cytosol] + H+ [cytosol] + phosphate [cytosol] | several | 3.6.3.4 | SPAR40_RS14095 or SPAR40_RS07430 | -
Copper export via ATPase | ATP [cytosol] + Cu2+ [cytosol] + H2O [cytosol] => ADP [cytosol] + Cu2+ [extracellular space] + H+ [cytosol] + phosphate [cytosol] | several | 3.6.3, 3.6.3.4 | SPAR40_RS07430 or SPAR40_RS14095 | -
Folate Transport by ABCa11 | ATP [cytosol] + Folate [cytosol] + H2O [cytosol] => ADP [cytosol] + Folate [extracellular space] + H+ [cytosol] + phosphate [cytosol] | several | - | 760781.3.2245_27.peg | -
Folate Transport via Anion Antiport | Folate [extracellular space] + H2O [cytosol] <=> Folate [cytosol] + H2O [extracellular space] | several | - | - | -
magnesium transport via ABC system | ATP [cytosol] + H2O [cytosol] + magnesium [extracellular space] => ADP [cytosol] + H+ [cytosol] + magnesium [cytosol] + phosphate [cytosol] | several | 3.6.3.2 | - | -
magnesium transport in/out via permease (no H+) | magnesium [cytosol] <=> magnesium [extracellular space] | several | - | SPAR40_RS12195 or SPAR40_RS05010 | -
L-valine transport via ABC system | ATP [cytosol] + H2O [cytosol] + L-valine [extracellular space] => ADP [cytosol] + H+ [cytosol] + phosphate [cytosol] + L-valine [cytosol] | several | - | 760781.3.766_22.peg or 760781.3.768_23.peg or 760781.3.769_26.peg or 760781.3.770_25.peg or 760781.3.771_24.peg | -
L-Valine Transport via Diffusion (Extracellular to Cytosol) | L-valine [extracellular space] <=> L-valine [cytosol] | several | - | 760781.3.167_29.peg | -
Amino Acid-Polyamine-Organocation (Apc) Tcdb:2.A.3.8.1 | L-tryptophan [extracellular space] + L-valine [cytosol] <=> L-tryptophan [cytosol] + L-valine [extracellular space] | several | - | - | -
L valine transport in via proton symport | H+ [extracellular space] + L-valine [extracellular space] => H+ [cytosol] + L-valine [cytosol] | several | - | SPAR40_RS06995 | -
Amino Acid-Polyamine-Organocation (Apc) Tcdb:2.A.3.8.1 | L-phenylalanine [extracellular space] + L-valine [cytosol] <=> L-phenylalanine [cytosol] + L-valine [extracellular space] | several | - | - | -
L-Valine Transport in via Sodium Symport | Sodium [extracellular space] + L-valine [extracellular space] => Sodium [cytosol] + L-valine [cytosol] | several | - | 760781.3.643_27.peg | -
Amino Acid-Polyamine-Organocation (Apc) Tcdb:2.A.3.8.1 | L-tyrosine [extracellular space] + L-valine [cytosol] <=> L-tyrosine [cytosol] + L-valine [extracellular space] | several | - | - | -

Subsystem: Transport, extracellular